Aminosugar metabolism in Hafnia alvei FB1
Subsystem of AGORA2 Hafnia alvei FB1, a genome-scale metabolic model of Hafnia alvei FB1, version 2.01. It holds 14 reactions and 13 genes.
Reactions are grouped by the subsystem they have in other AGORA2 strains.

1. N-Acetylneuraminate lyase (ACNML), EC 4.1.3.3
   N-acetylneuraminate → N-acetyl-D-mannosamine + Pyruvate  (cytoplasm)
   Genes: AT03_RS18510

2. N-Acetyl-D-Mannosamine Kinase (AMANK), EC 2.7.1.60
   N-acetyl-D-mannosamine + ATP → N-acetyl-D-mannosamine 6-phosphate(2-) + ADP + H+  (cytoplasm)
   Genes: AT03_RS18830

3. N-acetylmannosamine 6-phosphate epimerase (AMANAPEr), EC 5.1.3.9
   N-acetyl-D-mannosamine 6-phosphate(2-) ⇌ N-acetyl-D-glucosamine 6-phosphate(2-)  (cytoplasm)
   Genes: AT03_RS18825

4. N-Acetylglucosamine-6-Phosphate Deacetylase (AGDC), EC 3.5.1.25
   N-acetyl-D-glucosamine 6-phosphate(2-) + H2O → Acetate + D-Glucosamine 6-phosphate  (cytoplasm)
   Genes: AT03_RS06675

5. Glucosamine-6-Phosphate Deaminase (G6PDA), EC 3.5.99.6
   D-Glucosamine 6-phosphate + H2O → D-Fructose 6-phosphate + Ammonium  (cytoplasm)
   Genes: AT03_RS06680

6. Glutamine-Fructose-6-Phosphate Transaminase (GF6PTA), EC 2.6.1.16
   D-Fructose 6-phosphate + L-glutamine → D-Glucosamine 6-phosphate + L-glutamate  (cytoplasm)
   Genes: AT03_RS00625

7. UDP-N-acetyl-D-glucosamine 2-epimerase (Hydrolysis) (UAG2EMA), EC 3.2.1.183, 5.1.3.14, 5.1.3.7
   H2O + UDP-N-acetyl-alpha-D-glucosamine(2-) ⇌ N-acetyl-D-mannosamine + H+ + UDP  (cytoplasm)
   Genes: AT03_RS01710

8. Hexosaminidase (AHEXASE3), EC 3.2.1.52
   N,N-diacetylchitobiose + H2O ⇌ 2 N-acetyl-D-glucosamine  (cytoplasm)
   Genes: AT03_RS06705

9. UDP-N-Acetylglucosamine Diphosphorylase (UAGDP), EC 2.7.7.23
   N-Acetyl-D-glucosamine 1-phosphate + H+ + UTP → Diphosphate + UDP-N-acetyl-alpha-D-glucosamine(2-)  (cytoplasm)
   Genes: AT03_RS00620 and AT03_RS00620

10. UDP-N-acetylglucosamine 2-epimerase (UAG2E), EC 5.1.3.14
   UDP-N-acetyl-alpha-D-glucosamine(2-) ⇌ UDP-N-acetyl-D-mannosamine  (cytoplasm)
   Genes: AT03_RS01710

11. UDP-N-acetyl-D-mannosamine oxidoreductase (UACMAMO), EC 1.1.1.336
   H2O + 2 NAD+ + UDP-N-acetyl-D-mannosamine → 3 H+ + 2 NADH + UDP-N-acetyl-D-mannosaminouronate  (cytoplasm)
   Genes: AT03_RS01715

12. UDP-N-Acetylglucosamine 4-Epimerase (UAG4E), EC 5.1.3.7
   UDP-N-acetyl-alpha-D-glucosamine(2-) ⇌ UDP-N-acetyl-D-galactosamine(2-)  (cytoplasm)
   Genes: AT03_RS15750 or AT03_RS15750

13. UDP-N-acetylglucosamine acyltransferase (UAGAAT), EC 2.3.1.129
   (R)-3-Hydroxytetradecanoyl-[acyl-carrier protein] + UDP-N-acetyl-alpha-D-glucosamine(2-) ⇌ acyl carrier protein + UDP-3-O-(3-hydroxytetradecanoyl)-N-acetylglucosamine  (cytoplasm)
   Genes: AT03_RS17410

14. UDP-N-acetylglucosamine 1-carboxyvinyltransferase (EC 2.5.1.7) (UAGCVT_r)
   Phosphoenolpyruvate + UDP-N-acetyl-alpha-D-glucosamine(2-) ⇌ phosphate + UDP-N-acetyl-3-O-(1-carboxyvinyl)-D-glucosamine  (cytoplasm)
   Genes: AT03_RS18885